EMBL GEMs Rhodobaca barguzinensis alga05: Cell Envelope Biosynthesis
Organism: Rhodobaca barguzinensis alga05
111 reactions and 50 genes.
The model file names no subsystems; reactions are grouped by the subsystem or pathway that their identifiers have in BiGG, VMH, KEGG or MetaCyc, so a group may be only a fragment of its pathway.

1. 3-oxoacyl-[acyl-carrier-protein] reductase (n-C4:0) (3OAR40), EC 1.1.1.100
   Acetoacetyl-ACP + H+ + NADPH <-> (3R)-3-Hydroxyacyl-[acyl-carrier protein] + NADP+  (cytosol)
   Genes: WP_071478977.1 or WP_071479726.1 or WP_071480329.1 or WP_071480777.1 or WP_071482454.1

2. 3-hydroxyacyl-[acyl-carrier-protein] dehydratase (n-C4:0) (3HAD40), EC 4.2.1.58
   (3R)-3-Hydroxyacyl-[acyl-carrier protein] -> But-2-enoyl-[acyl-carrier protein] + H2O  (cytosol)
   Genes: WP_071481333.1 or WP_071482185.1

3. Enoyl-[acyl-carrier-protein] reductase (NADH) (n-C4:0) (EAR40x), EC 2.3.1.-
   But-2-enoyl-[acyl-carrier protein] + H+ + NADH -> Butyryl-ACP (n-C4:0ACP) + NAD+  (cytosol)
   Genes: WP_071480471.1 or WP_071481030.1

4. 3-oxoacyl-[acyl-carrier-protein] synthase (n-C6:0) (3OAS60), EC 2.3.1.86
   Butyryl-ACP (n-C4:0ACP) + H+ + Malonyl-[acyl-carrier protein] -> 3-Oxohexanoyl-[acyl-carrier protein] + Acyl carrier protein + CO2  (cytosol)
   Genes: WP_071480472.1 or WP_071481061.1 or WP_071481833.1 or WP_071482120.1

5. 3-oxoacyl-[acyl-carrier-protein] reductase (n-C6:0) (3OAR60), EC 2.3.1.86
   3-Oxohexanoyl-[acyl-carrier protein] + H+ + NADPH <-> (R)-3-Hydroxyhexanoyl-[acyl-carrier protein] + NADP+  (cytosol)
   Genes: WP_071478977.1 or WP_071479726.1 or WP_071480329.1 or WP_071480777.1 or WP_071482454.1

6. 3-hydroxyacyl-[acyl-carrier-protein] dehydratase (n-C6:0) (3HAD60), EC 4.2.1.59
   (R)-3-Hydroxyhexanoyl-[acyl-carrier protein] -> H2O + Trans-Hex-2-enoyl-[acyl-carrier protein]  (cytosol)
   Genes: WP_071481333.1 or WP_071482185.1

7. Enoyl-[acyl-carrier-protein] reductase (NADH) (n-C6:0) (EAR60x), EC 2.3.1.-
   H+ + NADH + Trans-Hex-2-enoyl-[acyl-carrier protein] -> Hexanoyl-ACP (n-C6:0ACP) + NAD+  (cytosol)
   Genes: WP_071480471.1 or WP_071481030.1

8. 3-oxoacyl-[acyl-carrier-protein] synthase (n-C8:0) (3OAS80), EC 2.3.1.86
   H+ + Hexanoyl-ACP (n-C6:0ACP) + Malonyl-[acyl-carrier protein] -> 3-Oxooctanoyl-[acyl-carrier protein] + Acyl carrier protein + CO2  (cytosol)
   Genes: WP_071480472.1 or WP_071481061.1 or WP_071481833.1 or WP_071482120.1

9. 3-oxoacyl-[acyl-carrier-protein] reductase (n-C8:0) (3OAR80), EC 2.3.1.86
   3-Oxooctanoyl-[acyl-carrier protein] + H+ + NADPH <-> (R)-3-Hydroxyoctanoyl-[acyl-carrier protein] + NADP+  (cytosol)
   Genes: WP_071478977.1 or WP_071479726.1 or WP_071480329.1 or WP_071480777.1 or WP_071482454.1

10. 3-hydroxyacyl-[acyl-carrier-protein] dehydratase (n-C8:0) (3HAD80), EC 4.2.1.59
   (R)-3-Hydroxyoctanoyl-[acyl-carrier protein] -> H2O + Trans-Oct-2-enoyl-[acyl-carrier protein]  (cytosol)
   Genes: WP_071481333.1 or WP_071482185.1

11. Enoyl-[acyl-carrier-protein] reductase (NADH) (n-C8:0) (EAR80x), EC 2.3.1.-
   H+ + NADH + Trans-Oct-2-enoyl-[acyl-carrier protein] -> NAD+ + Octanoyl-ACP (n-C8:0ACP)  (cytosol)
   Genes: WP_071480471.1 or WP_071481030.1

12. 3-oxoacyl-[acyl-carrier-protein] synthase (n-C10:0) (3OAS100), EC 2.3.1.86
   H+ + Malonyl-[acyl-carrier protein] + Octanoyl-ACP (n-C8:0ACP) -> 3-Oxodecanoyl-[acyl-carrier protein] + Acyl carrier protein + CO2  (cytosol)
   Genes: WP_071480472.1 or WP_071481061.1 or WP_071481833.1 or WP_071482120.1

13. 3-oxoacyl-[acyl-carrier-protein] reductase (n-C10:0) (3OAR100), EC 2.3.1.86
   3-Oxodecanoyl-[acyl-carrier protein] + H+ + NADPH <-> (R)-3-Hydroxydecanoyl-[acyl-carrier protein] + NADP+  (cytosol)
   Genes: WP_071478977.1 or WP_071479726.1 or WP_071480329.1 or WP_071480777.1 or WP_071482454.1

14. 3-hydroxyacyl-[acyl-carrier-protein] dehydratase (n-C10:0) (3HAD100), EC 4.2.1.59
   (R)-3-Hydroxydecanoyl-[acyl-carrier protein] -> H2O + Trans-Dec-2-enoyl-[acyl-carrier protein]  (cytosol)
   Genes: WP_071481333.1 or WP_071482185.1

15. Enoyl-[acyl-carrier-protein] reductase (NADH) (n-C10:0) (EAR100x), EC 2.3.1.-
   H+ + NADH + Trans-Dec-2-enoyl-[acyl-carrier protein] -> Decanoyl-ACP (n-C10:0ACP) + NAD+  (cytosol)
   Genes: WP_071480471.1 or WP_071481030.1

16. 3-oxoacyl-[acyl-carrier-protein] synthase (n-C12:0) (3OAS120), EC 2.3.1.86
   Decanoyl-ACP (n-C10:0ACP) + H+ + Malonyl-[acyl-carrier protein] -> 3-Oxododecanoyl-[acyl-carrier protein] + Acyl carrier protein + CO2  (cytosol)
   Genes: WP_071480472.1 or WP_071481061.1 or WP_071481833.1 or WP_071482120.1

17. 3-oxoacyl-[acyl-carrier-protein] reductase (n-C12:0) (3OAR120), EC 2.3.1.86
   3-Oxododecanoyl-[acyl-carrier protein] + H+ + NADPH <-> (R)-3-Hydroxydodecanoyl-[acyl-carrier protein] + NADP+  (cytosol)
   Genes: WP_071478977.1 or WP_071479726.1 or WP_071480329.1 or WP_071480777.1 or WP_071482454.1

18. 3-hydroxyacyl-[acyl-carrier-protein] dehydratase (n-C12:0) (3HAD120), EC 4.2.1.59
   (R)-3-Hydroxydodecanoyl-[acyl-carrier protein] -> H2O + Trans-Dodec-2-enoyl-[acyl-carrier protein]  (cytosol)
   Genes: WP_071481333.1 or WP_071482185.1

19. Enoyl-[acyl-carrier-protein] reductase (NADH) (n-C12:0) (EAR120x), EC 2.3.1.-
   H+ + NADH + Trans-Dodec-2-enoyl-[acyl-carrier protein] -> Dodecanoyl-ACP (n-C12:0ACP) + NAD+  (cytosol)
   Genes: WP_071480471.1 or WP_071481030.1

20. 3-oxoacyl-[acyl-carrier-protein] synthase (n-C14:0) (3OAS140), EC 2.3.1.86
   Dodecanoyl-ACP (n-C12:0ACP) + H+ + Malonyl-[acyl-carrier protein] -> 3-Oxotetradecanoyl-[acyl-carrier protein] + Acyl carrier protein + CO2  (cytosol)
   Genes: WP_071480472.1 or WP_071481061.1 or WP_071481833.1 or WP_071482120.1

21. 3-oxoacyl-[acyl-carrier-protein] reductase (n-C14:0) (3OAR140), EC 2.3.1.86
   3-Oxotetradecanoyl-[acyl-carrier protein] + H+ + NADPH <-> (R)-3-Hydroxytetradecanoyl-[acyl-carrier protein] + NADP+  (cytosol)
   Genes: WP_071478977.1 or WP_071479726.1 or WP_071480329.1 or WP_071480777.1 or WP_071482454.1

22. 3-hydroxyacyl-[acyl-carrier-protein] dehydratase (n-C14:0) (3HAD140), EC 4.2.1.59
   (R)-3-Hydroxytetradecanoyl-[acyl-carrier protein] -> H2O + Trans-Tetradec-2-enoyl-[acyl-carrier protein]  (cytosol)
   Genes: WP_071481333.1 or WP_071482185.1

23. Enoyl-[acyl-carrier-protein] reductase (NADH) (n-C14:0) (EAR140x), EC 2.3.1.-
   H+ + NADH + Trans-Tetradec-2-enoyl-[acyl-carrier protein] -> Myristoyl-ACP (n-C14:0ACP) + NAD+  (cytosol)
   Genes: WP_071480471.1 or WP_071481030.1

24. 3-oxoacyl-[acyl-carrier-protein] synthase (n-C16:0) (3OAS160), EC 2.3.1.86
   H+ + Malonyl-[acyl-carrier protein] + Myristoyl-ACP (n-C14:0ACP) -> 3-Oxohexadecanoyl-[acyl-carrier protein] + Acyl carrier protein + CO2  (cytosol)
   Genes: WP_071480472.1 or WP_071481061.1 or WP_071481833.1 or WP_071482120.1

25. 3-oxoacyl-[acyl-carrier-protein] reductase (n-C16:0) (3OAR160), EC 2.3.1.86
   3-Oxohexadecanoyl-[acyl-carrier protein] + H+ + NADPH <-> R-3-hydroxypalmitoyl-[acyl-carrier protein] + NADP+  (cytosol)
   Genes: WP_071478977.1 or WP_071479726.1 or WP_071480329.1 or WP_071480777.1 or WP_071482454.1

26. 3-hydroxyacyl-[acyl-carrier-protein] dehydratase (n-C16:0) (3HAD160), EC 4.2.1.59
   R-3-hydroxypalmitoyl-[acyl-carrier protein] -> H2O + Trans-Hexadec-2-enoyl-[acyl-carrier protein]  (cytosol)
   Genes: WP_071481333.1 or WP_071482185.1

27. Enoyl-[acyl-carrier-protein] reductase (NADH) (n-C16:0) (EAR160x), EC 1.3.1.9
   H+ + NADH + Trans-Hexadec-2-enoyl-[acyl-carrier protein] -> NAD+ + Palmitoyl-ACP (n-C16:0ACP)  (cytosol)
   Genes: WP_071480471.1 or WP_071481030.1

28. 3-oxoacyl-[acyl-carrier-protein] synthase (n-C18:0) (3OAS180), EC 2.3.1.41
   H+ + Malonyl-[acyl-carrier protein] + Palmitoyl-ACP (n-C16:0ACP) -> 3-Oxooctadecanoyl-[acyl-carrier protein] + Acyl carrier protein + CO2  (cytosol)
   Genes: WP_071480472.1 or WP_071481061.1 or WP_071481833.1 or WP_071482120.1

29. 3-oxoacyl-[acyl-carrier-protein] reductase (n-C18:0) (3OAR180), EC 1.1.1.100
   3-Oxooctadecanoyl-[acyl-carrier protein] + H+ + NADPH <-> (R)-3-Hydroxyoctadecanoyl-[acyl-carrier protein] + NADP+  (cytosol)
   Genes: WP_071478977.1 or WP_071479726.1 or WP_071480329.1 or WP_071480777.1 or WP_071482454.1

30. 3-hydroxyacyl-[acyl-carrier-protein] dehydratase (n-C18:0) (3HAD180), EC 4.2.1.61
   (R)-3-Hydroxyoctadecanoyl-[acyl-carrier protein] -> H2O + Trans-octadec-2-enoyl-[acyl-carrier protein]  (cytosol)
   Genes: WP_071481333.1 or WP_071482185.1

31. Enoyl-[acyl-carrier-protein] reductase (NADH) (n-C18:0) (EAR180x), EC 1.3.1.9
   H+ + NADH + Trans-octadec-2-enoyl-[acyl-carrier protein] -> NAD+ + Octadecanoyl-ACP (n-C18:0ACP)  (cytosol)
   Genes: WP_071480471.1 or WP_071481030.1

32. Enoyl-[acyl-carrier-protein] reductase (NADPH) (n-C18:0) (EAR180y), EC 1.3.1.10
   H+ + NADPH + Trans-octadec-2-enoyl-[acyl-carrier protein] -> NADP+ + Octadecanoyl-ACP (n-C18:0ACP)  (cytosol)
   Genes: WP_071480471.1 or WP_071481030.1

33. Acyl-[acyl-carrier-protein] synthetase (n-C14:0) (AACPS1), EC 6.2.1.20
   Acyl carrier protein + ATP + Tetradecanoate (n-C14:0) -> AMP + Myristoyl-ACP (n-C14:0ACP) + Diphosphate  (cytosol)
   Genes: WP_071481411.1

34. Acyl-[acyl-carrier-protein] synthetase  (n-C14:1) (AACPS2), EC 6.2.1.20
   Acyl carrier protein + ATP + Tetradecenoate (n-C14:1) -> AMP + Diphosphate + Cis-tetradec-7-enoyl-[acyl-carrier protein] (n-C14:1)  (cytosol)
   Genes: WP_071481411.1

35. 3-oxoacyl-[acyl-carrier-protein] synthase (n-C16:1) (3OAS161), EC 2.3.1.41
   H+ + Malonyl-[acyl-carrier protein] + Cis-tetradec-7-enoyl-[acyl-carrier protein] (n-C14:1) -> 3-oxo-cis-palm-9-eoyl-[acyl-carrier protein] + Acyl carrier protein + CO2  (cytosol)
   Genes: WP_071480472.1 or WP_071481061.1 or WP_071481833.1 or WP_071482120.1

36. 3-oxoacyl-[acyl-carrier-protein] reductase (n-C16:1) (3OAR161), EC 1.1.1.100
   3-oxo-cis-palm-9-eoyl-[acyl-carrier protein] + H+ + NADPH -> (R)-3-hydroxy-cis-palm-9-eoyl-[acyl-carrier protein] + NADP+  (cytosol)
   Genes: WP_071478977.1 or WP_071479726.1 or WP_071480329.1 or WP_071480777.1 or WP_071482454.1

37. 3-hydroxyacyl-[acyl-carrier-protein] dehydratase (n-C16:1) (3HAD161), EC 4.2.1.61
   (R)-3-hydroxy-cis-palm-9-eoyl-[acyl-carrier protein] -> H2O + Trans-3-cis-9-palmitoleoyl-[acyl-carrier protein]  (cytosol)
   Genes: WP_071481333.1 or WP_071482185.1

38. Enoyl-[acyl-carrier-protein] reductase (NADH) (n-C16:1) (EAR161x), EC 1.3.1.9
   H+ + NADH + Trans-3-cis-9-palmitoleoyl-[acyl-carrier protein] -> Cis-hexadec-9-enoyl-[acyl-carrier protein] (n-C16:1) + NAD+  (cytosol)
   Genes: WP_071480471.1 or WP_071481030.1

39. 3-oxoacyl-[acyl-carrier-protein] synthase (n-C18:1) (3OAS181), EC 2.3.1.179
   H+ + Cis-hexadec-9-enoyl-[acyl-carrier protein] (n-C16:1) + Malonyl-[acyl-carrier protein] -> 3-oxo-cis-vacc-11-enoyl-[acyl-carrier protein] + Acyl carrier protein + CO2  (cytosol)
   Genes: WP_071480472.1 or WP_071481061.1 or WP_071481833.1 or WP_071482120.1

40. 3-oxoacyl-[acyl-carrier-protein] reductase (n-C18:1) (3OAR181), EC 1.1.1.100
   3-oxo-cis-vacc-11-enoyl-[acyl-carrier protein] + H+ + NADPH -> (R)-3-hydroxy-cis-vacc-11-enoyl-[acyl-carrier protein] + NADP+  (cytosol)
   Genes: WP_071478977.1 or WP_071479726.1 or WP_071480329.1 or WP_071480777.1 or WP_071482454.1

41. 3-hydroxyacyl-[acyl-carrier-protein] dehydratase (n-C18:1) (3HAD181), EC 4.2.1.61
   (R)-3-hydroxy-cis-vacc-11-enoyl-[acyl-carrier protein] -> H2O + Trans-3-cis-11-vacceoyl-[acyl-carrier protein]  (cytosol)
   Genes: WP_071481333.1 or WP_071482185.1

42. Enoyl-[acyl-carrier-protein] reductase (NADH) (n-C18:1) (EAR181x), EC 1.3.1.9
   H+ + NADH + Trans-3-cis-11-vacceoyl-[acyl-carrier protein] -> NAD+ + Cis-octadec-11-enoyl-[acyl-carrier protein] (n-C18:1)  (cytosol)
   Genes: WP_071480471.1 or WP_071481030.1

43. Enoyl-[acyl-carrier-protein] reductase (NADPH) (n-C18:1) (EAR181y), EC 1.3.1.10
   H+ + NADPH + Trans-3-cis-11-vacceoyl-[acyl-carrier protein] -> NADP+ + Cis-octadec-11-enoyl-[acyl-carrier protein] (n-C18:1)  (cytosol)
   Genes: WP_071480471.1 or WP_071481030.1

44. Acyl-[acyl-carrier-protein] synthetase  (n-C16:0) (AACPS3), EC 6.2.1.20
   Acyl carrier protein + ATP + Hexadecanoate (n-C16:0) -> AMP + Palmitoyl-ACP (n-C16:0ACP) + Diphosphate  (cytosol)
   Genes: WP_071481411.1

45. Acyl-[acyl-carrier-protein] synthetase  (n-C16:1) (AACPS4)
   Acyl carrier protein + ATP + Hexadecenoate (n-C16:1) -> AMP + Cis-hexadec-9-enoyl-[acyl-carrier protein] (n-C16:1) + Diphosphate  (cytosol)
   Genes: WP_071481411.1

46. Acyl-[acyl-carrier-protein] synthetase  (n-C18:1) (AACPS5)
   Acyl carrier protein + ATP + Octadecenoate (n-C18:1) -> AMP + Cis-octadec-11-enoyl-[acyl-carrier protein] (n-C18:1) + Diphosphate  (cytosol)
   Genes: WP_071481411.1

47. Acyl-[acyl-carrier-protein] synthetase  (n-C18:0) (AACPS6), EC 6.2.1.20
   Acyl carrier protein + ATP + Octadecanoate (n-C18:0) -> AMP + Octadecanoyl-ACP (n-C18:0ACP) + Diphosphate  (cytosol)
   Genes: WP_071481411.1

48. Acyl-[acyl-carrier-protein] synthetase  (n-C12:0) (AACPS7), EC 6.2.1.
   Acyl carrier protein + ATP + Dodecanoate (n-C12:0) -> AMP + Dodecanoyl-ACP (n-C12:0ACP) + Diphosphate  (cytosol)
   Genes: WP_071481411.1

49. Acyl-[acyl-carrier-protein] synthetase  (n-C8:0) (AACPS9), EC 6.2.1.
   Acyl carrier protein + ATP + Octanoate (n-C8:0) -> AMP + Octanoyl-ACP (n-C8:0ACP) + Diphosphate  (cytosol)
   Genes: WP_071481411.1

50. Fatty-acyl-ACP hydrolase (FA80ACPHi), EC 3.1.2.21
   H2O + Octanoyl-ACP (n-C8:0ACP) -> Acyl carrier protein + H+ + Octanoate (n-C8:0)  (cytosol)

51. Enoyl-[acyl-carrier-protein] reductase (NADPH) (n-C16:1) (EAR161y), EC 1.3.1.10
   H+ + NADPH + Trans-3-cis-9-palmitoleoyl-[acyl-carrier protein] -> Cis-hexadec-9-enoyl-[acyl-carrier protein] (n-C16:1) + NADP+  (cytosol)
   Genes: WP_071480471.1 or WP_071481030.1

52. Enoyl-[acyl-carrier-protein] reductase (NADPH) (n-C16:0) (EAR160y), EC 1.3.1.10
   H+ + NADPH + Trans-Hexadec-2-enoyl-[acyl-carrier protein] -> NADP+ + Palmitoyl-ACP (n-C16:0ACP)  (cytosol)
   Genes: WP_071480471.1 or WP_071481030.1

53. Enoyl-[acyl-carrier-protein] reductase (NADPH) (n-C14:0) (EAR140y), EC 2.3.1.86
   H+ + NADPH + Trans-Tetradec-2-enoyl-[acyl-carrier protein] -> Myristoyl-ACP (n-C14:0ACP) + NADP+  (cytosol)
   Genes: WP_071480471.1 or WP_071481030.1

54. Enoyl-[acyl-carrier-protein] reductase (NADPH) (n-C12:0) (EAR120y), EC 2.3.1.86
   H+ + NADPH + Trans-Dodec-2-enoyl-[acyl-carrier protein] -> Dodecanoyl-ACP (n-C12:0ACP) + NADP+  (cytosol)
   Genes: WP_071480471.1 or WP_071481030.1

55. Enoyl-[acyl-carrier-protein] reductase (NADPH) (n-C10:0) (EAR100y), EC 2.3.1.86
   H+ + NADPH + Trans-Dec-2-enoyl-[acyl-carrier protein] -> Decanoyl-ACP (n-C10:0ACP) + NADP+  (cytosol)
   Genes: WP_071480471.1 or WP_071481030.1

56. Trans-2-decenoyl-ACP isomerase (T2DECAI)
   Trans-Dec-2-enoyl-[acyl-carrier protein] <-> Cis-dec-3-enoyl-[acyl-carrier protein] (n-C10:1)  (cytosol)
   Genes: WP_071481333.1 or WP_071482185.1

57. 3-oxoacyl-[acyl-carrier-protein] synthase (n-C12:1) (3OAS121), EC 2.3.1.41
   Cis-dec-3-enoyl-[acyl-carrier protein] (n-C10:1) + H+ + Malonyl-[acyl-carrier protein] -> 3-oxo-cis-dodec-5-enoyl-[acyl-carrier protein] + Acyl carrier protein + CO2  (cytosol)
   Genes: WP_071480472.1 or WP_071481061.1 or WP_071481833.1 or WP_071482120.1

58. 3-oxoacyl-[acyl-carrier-protein] reductase (n-C12:1) (3OAR121), EC 1.1.1.100
   3-oxo-cis-dodec-5-enoyl-[acyl-carrier protein] + H+ + NADPH -> (R)-3-hydroxy-cis-dodec-5-enoyl-[acyl-carrier protein] + NADP+  (cytosol)
   Genes: WP_071478977.1 or WP_071479726.1 or WP_071480329.1 or WP_071480777.1 or WP_071482454.1

59. 3-hydroxyacyl-[acyl-carrier-protein] dehydratase (n-C12:1) (3HAD121), EC 4.2.1.61
   (R)-3-hydroxy-cis-dodec-5-enoyl-[acyl-carrier protein] -> H2O + Trans-3-cis-5-dodecenoyl-[acyl-carrier protein]  (cytosol)
   Genes: WP_071481333.1 or WP_071482185.1

60. Enoyl-[acyl-carrier-protein] reductase (NADH) (n-C12:1) (EAR121x), EC 1.3.1.9
   H+ + NADH + Trans-3-cis-5-dodecenoyl-[acyl-carrier protein] -> Cis-dodec-5-enoyl-[acyl-carrier protein] (n-C12:1) + NAD+  (cytosol)
   Genes: WP_071480471.1 or WP_071481030.1

61. 3-oxoacyl-[acyl-carrier-protein] synthase (n-C14:1) (3OAS141), EC 2.3.1.41
   Cis-dodec-5-enoyl-[acyl-carrier protein] (n-C12:1) + H+ + Malonyl-[acyl-carrier protein] -> 3-oxo-cis-myristol-7-eoyl-[acyl-carrier protein] + Acyl carrier protein + CO2  (cytosol)
   Genes: WP_071480472.1 or WP_071481061.1 or WP_071481833.1 or WP_071482120.1

62. 3-oxoacyl-[acyl-carrier-protein] reductase (n-C14:1) (3OAR141), EC 1.1.1.100
   3-oxo-cis-myristol-7-eoyl-[acyl-carrier protein] + H+ + NADPH -> (R)-3-hydroxy-cis-myristol-7-eoyl-[acyl-carrier protein] + NADP+  (cytosol)
   Genes: WP_071478977.1 or WP_071479726.1 or WP_071480329.1 or WP_071480777.1 or WP_071482454.1

63. 3-hydroxyacyl-[acyl-carrier-protein] dehydratase (n-C14:1) (3HAD141), EC 4.2.1.61
   (R)-3-hydroxy-cis-myristol-7-eoyl-[acyl-carrier protein] -> H2O + Trans-3-cis-7-myristoleoyl-[acyl-carrier protein]  (cytosol)
   Genes: WP_071481333.1 or WP_071482185.1

64. Enoyl-[acyl-carrier-protein] reductase (NADH) (n-C14:1) (EAR141x), EC 1.3.1.9
   H+ + NADH + Trans-3-cis-7-myristoleoyl-[acyl-carrier protein] -> NAD+ + Cis-tetradec-7-enoyl-[acyl-carrier protein] (n-C14:1)  (cytosol)
   Genes: WP_071480471.1 or WP_071481030.1

65. Enoyl-[acyl-carrier-protein] reductase (NADPH) (n-C14:1) (EAR141y), EC 1.3.1.10
   H+ + NADPH + Trans-3-cis-7-myristoleoyl-[acyl-carrier protein] -> NADP+ + Cis-tetradec-7-enoyl-[acyl-carrier protein] (n-C14:1)  (cytosol)
   Genes: WP_071480471.1 or WP_071481030.1

66. Enoyl-[acyl-carrier-protein] reductase (NADPH) (n-C12:1) (EAR121y), EC 1.3.1.10
   H+ + NADPH + Trans-3-cis-5-dodecenoyl-[acyl-carrier protein] -> Cis-dodec-5-enoyl-[acyl-carrier protein] (n-C12:1) + NADP+  (cytosol)
   Genes: WP_071480471.1 or WP_071481030.1

67. Enoyl-[acyl-carrier-protein] reductase (NADPH) (n-C8:0) (EAR80y), EC 2.3.1.86
   H+ + NADPH + Trans-Oct-2-enoyl-[acyl-carrier protein] -> NADP+ + Octanoyl-ACP (n-C8:0ACP)  (cytosol)
   Genes: WP_071480471.1 or WP_071481030.1

68. Enoyl-[acyl-carrier-protein] reductase (NADPH) (n-C6:0) (EAR60y), EC 2.3.1.86
   H+ + NADPH + Trans-Hex-2-enoyl-[acyl-carrier protein] -> Hexanoyl-ACP (n-C6:0ACP) + NADP+  (cytosol)
   Genes: WP_071480471.1 or WP_071481030.1

69. Enoyl-[acyl-carrier-protein] reductase (NADPH) (n-C4:0) (EAR40y), EC 2.3.1.86
   But-2-enoyl-[acyl-carrier protein] + H+ + NADPH -> Butyryl-ACP (n-C4:0ACP) + NADP+  (cytosol)
   Genes: WP_071480471.1 or WP_071481030.1

70. D-alanine-D-alanine ligase (reversible) (ALAALAr), EC 6.3.2.4
   2 D-Alanine + ATP <-> ADP + D-Alanyl-D-alanine + H+ + Phosphate  (cytosol)
   Genes: WP_071482041.1

71. UDP-N-acetylmuramoyl-L-alanyl-D-glutamyl-meso-2,6-diaminopimeloyl-D-alanyl-D-alanine synthetase (UGMDDS), EC 6.3.2.10
   D-Alanyl-D-alanine + ATP + UDP-N-acetylmuramoyl-L-alanyl-D-gamma-glutamyl-meso-2,6-diaminopimelate -> ADP + H+ + Phosphate + UDP-N-acetylmuramoyl-L-alanyl-D-glutamyl-meso-2,6-diaminopimeloyl-D-alanyl-D-alanine  (cytosol)
   Genes: WP_071481242.1

72. Phospho-N-acetylmuramoyl-pentapeptide-transferase (meso-2,6-diaminopimelate) (PAPPT3), EC 2.7.8.13
   Undecaprenyl phosphate + UDP-N-acetylmuramoyl-L-alanyl-D-glutamyl-meso-2,6-diaminopimeloyl-D-alanyl-D-alanine -> Undecaprenyl-diphospho-N-acetylmuramoyl-L-alanyl-D-glutamyl-meso-2,6-diaminopimeloyl-D-alanyl-D-alanine + UMP  (cytosol)
   Genes: WP_071481241.1

73. UDP-N-acetylglucosamine-N-acetylmuramyl-(pentapeptide)pyrophosphoryl-undecaprenol N-acetylglucosamine transferase (UAGPT3), EC 2.4.1.227
   UDP-N-acetyl-D-glucosamine + Undecaprenyl-diphospho-N-acetylmuramoyl-L-alanyl-D-glutamyl-meso-2,6-diaminopimeloyl-D-alanyl-D-alanine -> H+ + Undecaprenyl-diphospho-N-acetylmuramoyl-(N-acetylglucosamine)-L-ala-D-glu-meso-2,6-diaminopimeloyl-D-ala-D-ala + UDP  (cytosol)
   Genes: WP_071481155.1

74. Ethanolamine ammonia-lyase (ETHAAL), EC 4.3.1.7
   Ethanolamine -> Acetaldehyde + Ammonium  (cytosol)

75. Fatty-acid-CoA ligase (decanoate transport via vectoral Co-A coupling) (FACOAL100t2pp)
   ATP [cytosol] + CoA [cytosol] + Decanoate (n-C10:0) [periplasm] + H+ [periplasm] -> AMP [cytosol] + Decanoyl-CoA (n-C10:0CoA) [cytosol] + H+ [cytosol] + Diphosphate [cytosol]
   Genes: WP_071479347.1 or WP_071481015.1 or WP_071481353.1 or WP_071481411.1 or WP_071481580.1 or WP_084634889.1

76. Fatty-acid-CoA ligase (dodecanoate transport via vectoral Co-A coupling) (FACOAL120t2pp)
   ATP [cytosol] + CoA [cytosol] + Dodecanoate (n-C12:0) [periplasm] + H+ [periplasm] -> AMP [cytosol] + Dodecanoyl-CoA (n-C12:0CoA) [cytosol] + H+ [cytosol] + Diphosphate [cytosol]
   Genes: WP_071479347.1 or WP_071481015.1 or WP_071481353.1 or WP_071481411.1 or WP_071481580.1 or WP_084634889.1

77. Fatty-acid-CoA ligase (tetradecanoate transport via vectoral Co-A coupling) (FACOAL140t2pp)
   ATP [cytosol] + CoA [cytosol] + H+ [periplasm] + Tetradecanoate (n-C14:0) [periplasm] -> AMP [cytosol] + H+ [cytosol] + Diphosphate [cytosol] + Tetradecanoyl-CoA (n-C14:0CoA) [cytosol]
   Genes: WP_071479347.1 or WP_071481015.1 or WP_071481353.1 or WP_071481411.1 or WP_071481580.1 or WP_084634889.1

78. Fatty-acid-CoA ligase (tetradecenoate transport via vectoral Co-A coupling) (FACOAL141t2pp)
   ATP [cytosol] + CoA [cytosol] + H+ [periplasm] + Tetradecenoate (n-C14:1) [periplasm] -> AMP [cytosol] + H+ [cytosol] + Diphosphate [cytosol] + Tetradecenoyl-CoA (n-C14:1CoA) [cytosol]
   Genes: WP_071479347.1 or WP_071481015.1 or WP_071481353.1 or WP_071481411.1 or WP_071481580.1 or WP_084634889.1

79. Fatty-acid-CoA ligase (hexadecanoate transport via vectoral Co-A coupling) (FACOAL160t2pp)
   ATP [cytosol] + CoA [cytosol] + H+ [periplasm] + Hexadecanoate (n-C16:0) [periplasm] -> AMP [cytosol] + H+ [cytosol] + Palmitoyl-CoA (n-C16:0CoA) [cytosol] + Diphosphate [cytosol]
   Genes: WP_071479347.1 or WP_071481015.1 or WP_071481353.1 or WP_071481411.1 or WP_071481580.1 or WP_084634889.1

80. Fatty-acid-CoA ligase (hexadecenoate transport via vectoral Co-A coupling) (FACOAL161t2pp)
   ATP [cytosol] + CoA [cytosol] + H+ [periplasm] + Hexadecenoate (n-C16:1) [periplasm] -> AMP [cytosol] + H+ [cytosol] + Hexadecenoyl-CoA (n-C16:1CoA) [cytosol] + Diphosphate [cytosol]
   Genes: WP_071479347.1 or WP_071481015.1 or WP_071481353.1 or WP_071481411.1 or WP_071481580.1 or WP_084634889.1

81. Fatty-acid-CoA ligase (octadecanoate transport via vectoral Co-A coupling) (FACOAL180t2pp)
   ATP [cytosol] + CoA [cytosol] + H+ [periplasm] + Octadecanoate (n-C18:0) [periplasm] -> AMP [cytosol] + H+ [cytosol] + Diphosphate [cytosol] + Stearoyl-CoA (n-C18:0CoA) [cytosol]
   Genes: WP_071479347.1 or WP_071481015.1 or WP_071481353.1 or WP_071481411.1 or WP_071481580.1 or WP_084634889.1

82. Fatty-acid-CoA ligase (octadecenoate transport via vectoral Co-A coupling) (FACOAL181t2pp)
   ATP [cytosol] + CoA [cytosol] + H+ [periplasm] + Octadecenoate (n-C18:1) [periplasm] -> AMP [cytosol] + H+ [cytosol] + Octadecenoyl-CoA (n-C18:1CoA) [cytosol] + Diphosphate [cytosol]
   Genes: WP_071479347.1 or WP_071481015.1 or WP_071481353.1 or WP_071481411.1 or WP_071481580.1 or WP_084634889.1

83. Fatty-acid-CoA ligase (hexanoate transport via vectoral Co-A coupling) (FACOAL60t2pp)
   ATP [cytosol] + CoA [cytosol] + H+ [periplasm] + Hexanoate (n-C6:0) [periplasm] -> AMP [cytosol] + H+ [cytosol] + Hexanoyl-CoA (n-C6:0CoA) [cytosol] + Diphosphate [cytosol]
   Genes: WP_071479347.1 or WP_071481015.1 or WP_071481353.1 or WP_071481411.1 or WP_071481580.1 or WP_084634889.1

84. Fatty-acid-CoA ligase (octanoate transport via vectoral Co-A coupling) (FACOAL80t2pp)
   ATP [cytosol] + CoA [cytosol] + H+ [periplasm] + Octanoate (n-C8:0) [periplasm] -> AMP [cytosol] + H+ [cytosol] + Octanoyl-CoA (n-C8:0CoA) [cytosol] + Diphosphate [cytosol]
   Genes: WP_071479347.1 or WP_071481015.1 or WP_071481353.1 or WP_071481411.1 or WP_071481580.1 or WP_084634889.1

85. Glucosamine-1-phosphate N-acetyltransferase (G1PACT), EC 2.3.1.157
   Acetyl-CoA + D-Glucosamine 1-phosphate -> N-Acetyl-D-glucosamine 1-phosphate + CoA + H+  (cytosol)
   Genes: WP_071482203.1

86. UDP-N-acetylglucosamine diphosphorylase (UAGDP), EC 2.7.7.23
   N-Acetyl-D-glucosamine 1-phosphate + H+ + UTP -> Diphosphate + UDP-N-acetyl-D-glucosamine  (cytosol)
   Genes: WP_071482203.1

87. UDP-N-acetylglucosamine 1-carboxyvinyltransferase (UAGCVT), EC 2.5.1.7
   Phosphoenolpyruvate + UDP-N-acetyl-D-glucosamine -> Phosphate + UDP-N-acetyl-3-O-(1-carboxyvinyl)-D-glucosamine  (cytosol)
   Genes: WP_071479310.1

88. UDP-N-acetylenolpyruvoylglucosamine reductase (UAPGR), EC 1.3.1.98
   H+ + NADPH + UDP-N-acetyl-3-O-(1-carboxyvinyl)-D-glucosamine -> NADP+ + UDP-N-acetylmuramate  (cytosol)
   Genes: WP_084634844.1

89. UDP-N-acetylmuramoyl-L-alanine synthetase (UAMAS), EC 6.3.2.8
   L-Alanine + ATP + UDP-N-acetylmuramate -> ADP + H+ + Phosphate + UDP-N-acetylmuramoyl-L-alanine  (cytosol)
   Genes: WP_071481154.1

90. UDP-N-acetylmuramoyl-L-alanyl-D-glutamate synthetase (UAMAGS), EC 6.3.2.9
   ATP + D-Glutamate + UDP-N-acetylmuramoyl-L-alanine -> ADP + H+ + Phosphate + UDP-N-acetylmuramoyl-L-alanyl-D-glutamate  (cytosol)
   Genes: WP_071479090.1

91. UDP-N-acetylmuramoyl-L-alanyl-D-glutamyl-meso-2,6-diaminopimelate synthetase (UAAGDS), EC 6.3.2.13
   Meso-2,6-Diaminoheptanedioate + ATP + UDP-N-acetylmuramoyl-L-alanyl-D-glutamate -> ADP + H+ + Phosphate + UDP-N-acetylmuramoyl-L-alanyl-D-gamma-glutamyl-meso-2,6-diaminopimelate  (cytosol)
   Genes: WP_071482210.1

92. Alpha-D-glucose cytidylyltransferase (G1PCTYT), EC 2.7.7.33
   CTP + D-Glucose 1-phosphate + H+ <-> Diphosphate + CDP-glucose  (cytosol)
   Genes: WP_071480215.1

93. CDP glucose 4 6 dehydratase (CDPGLC46DH), EC 4.2.1.45
   CDP-glucose -> H2O + CDP-4-dehydro-6-deoxy-D-glucose  (cytosol)

94. CDP 4 dehydro 6 deoxyglucose reductase (CDP4D6DGLCRx)
   H+ + NADH + CDP-4-dehydro-6-deoxy-D-glucose -> H2O + NAD+ + CDP-4-dehydro-3-6-dideoxy-D-glucose  (cytosol)

95. CDP abequose synthase (CDPABEQS)
   H+ + NADH + CDP-4-dehydro-3-6-dideoxy-D-glucose -> NAD+ + CDP-abequose  (cytosol)

96. Glucose-1-phosphate thymidylyltransferase (G1PTT), EC 2.7.7.24
   DTTP + D-Glucose 1-phosphate + H+ -> DTDPglucose + Diphosphate  (cytosol)
   Genes: WP_071480187.1 or WP_071480215.1

97. DTDPglucose 4,6-dehydratase (TDPGDH), EC 4.2.1.46
   DTDPglucose -> DTDP-4-dehydro-6-deoxy-D-glucose + H2O  (cytosol)
   Genes: WP_071480159.1 or WP_071480189.1

98. DTDP-4-dehydrorhamnose 3,5-epimerase (TDPDRE), EC 5.1.3.13
   DTDP-4-dehydro-6-deoxy-D-glucose -> DTDP-4-dehydro-6-deoxy-L-mannose  (cytosol)
   Genes: WP_071480190.1

99. DTDP-4-dehydrorhamnose reductase (TDPDRR), EC 1.1.1.133
   DTDP-4-dehydro-6-deoxy-L-mannose + H+ + NADPH -> DTDP-L-rhamnose + NADP+  (cytosol)
   Genes: WP_071480188.1

100. UTP-glucose-1-phosphate uridylyltransferase (irreversible) (GALUi), EC 2.7.7.9
   D-Glucose 1-phosphate + H+ + UTP -> Diphosphate + UDPglucose  (cytosol)
   Genes: WP_071480428.1 or WP_071481557.1 or WP_071482110.1 or WP_071482360.1

101. UDPglucose 6-dehydrogenase (UDPGD), EC 1.1.1.22
   H2O + 2 NAD+ + UDPglucose -> 3 H+ + 2 NADH + UDP-D-glucuronate  (cytosol)
   Genes: WP_071481425.1

102. Glutamine-fructose-6-phosphate transaminase (GF6PTA), EC 2.6.1.16
   D-Fructose 6-phosphate + L-Glutamine -> D-Glucosamine 6-phosphate + L-Glutamate  (cytosol)
   Genes: WP_071479109.1 or WP_071481208.1

103. Phosphoglucosamine mutase (PGAMT), EC 5.4.2.10
   D-Glucosamine 1-phosphate <-> D-Glucosamine 6-phosphate  (cytosol)
   Genes: WP_071480398.1

104. Glutamate racemase (GLUR), EC 5.1.1.3
   D-Glutamate <-> L-Glutamate  (cytosol)
   Genes: WP_071481444.1

105. Mannose-1-phosphate guanylyltransferase (GDP) (MAN1PT2), EC 2.7.7.22
   GDP + H+ + D-Mannose 1-phosphate -> GDP-D-mannose + Phosphate  (cytosol)
   Genes: WP_071482376.1 or WP_084635153.1

106. Myo-inositol 1-phosphatase (MI1PP), EC 3.1.3.25
   H2O + 1D-myo-Inositol 1-phosphate -> Myo-Inositol + Phosphate  (cytosol)
   Genes: WP_071480383.1 or WP_071480877.1

107. O-antigen Acetyl-Transferase (OACT)
   Acetyl-CoA + Undecaprenyl diphosphate galactose-rhamnose-mannose-abequose -> CoA + Undecaprenyl diphosphate galactose-rhamnose-mannose-abequose-acetyl  (cytosol)

108. Phospholipase A (phosphatidylglycerol) (PLIPA1)
   H2O + 0.02 Phosphatidylglycerol (Ecoli) -> H+ + 0.36 Hexadecanoate (n-C16:0) + 0.07 Hexadecenoate (n-C16:1) + 0.5 Octadecenoate (n-C18:1) + 0.02 Tetradecanoate (n-C14:0) + 0.05 Tetradecenoate (n-C14:1) + 0.02 Acyl-glycerophosphoglycerol (E.coli)  (cytosol)

109. Lysophospholipase L (acyl-glycerophosphoglycerol) (LPLIPA1)
   H2O + 0.02 Acyl-glycerophosphoglycerol (E.coli) -> Glycerophosphoglycerol + H+ + 0.36 Hexadecanoate (n-C16:0) + 0.07 Hexadecenoate (n-C16:1) + 0.5 Octadecenoate (n-C18:1) + 0.02 Tetradecanoate (n-C14:0) + 0.05 Tetradecenoate (n-C14:1)  (cytosol)

110. Undecaprenyl-diphosphatase (UDCPDP)
   H2O + Undecaprenyl diphosphate -> H+ + Phosphate + Undecaprenyl phosphate  (cytosol)
   Genes: WP_071479324.1 or WP_071479541.1

111. Undecaprenyl-diphosphatase (periplasm) (UDCPDPex)
   H2O + Undecaprenyl diphosphate -> H+ + Phosphate + Undecaprenyl phosphate  (extracellular space)
   Genes: WP_071479541.1

Genes: WP_071481333.1, WP_071482185.1, WP_071478977.1, WP_071479726.1, WP_071480329.1, WP_071480777.1, WP_071482454.1, WP_071480472.1, WP_071481061.1, WP_071481833.1, WP_071482120.1, WP_071481411.1, WP_071482041.1, WP_071480471.1, WP_071481030.1, WP_071479347.1, WP_071481015.1, WP_071481353.1, WP_071481580.1, WP_084634889.1, WP_071482203.1, WP_071480215.1, WP_071480187.1, WP_071480428.1, WP_071481557.1, WP_071482110.1, WP_071482360.1, WP_071479109.1, WP_071481208.1, WP_071481444.1, WP_071482376.1, WP_084635153.1, WP_071480383.1, WP_071480877.1, WP_071481241.1, WP_071480398.1, WP_071480190.1, WP_071480188.1, WP_071480159.1, WP_071480189.1, WP_071482210.1, WP_071479310.1, WP_071481155.1, WP_071479090.1, WP_071481154.1, WP_084634844.1, WP_071479324.1, WP_071479541.1, WP_071481425.1, WP_071481242.1